Model Exported from COBRA Toolbox (emilpaulitz/PCM): 2-Oxocarboxylic acid metabolism
Organism: an organism or community that the file does not name
75 reactions and 27 genes.

- [FA0705] CoA 2:0 [Acetyl coenzyme A] + Glutamate + H+, proton + 23.9241 prot_Q84JF4 → N-Acetyl-L-glutamate + CoA in the chloroplast. acetyl-CoA:L-glutamate N-acetyltransferase (EC 2.3.1.1), encoded by At2g22910. Rhea 24292, 24293; KEGG R00259; MetaNetX MNXR190531.
- N-Acetyl-L-glutamate + CoA + 23.9241 prot_Q84JF4 → [FA0705] CoA 2:0 [Acetyl coenzyme A] + Glutamate + H+, proton in the chloroplast. acetyl-CoA:L-glutamate N-acetyltransferase (reversible) (EC 2.3.1.1), encoded by At2g22910. Rhea 24292, 24293; KEGG R00259; MetaNetX MNXR190531.
- [FA0705] CoA 2:0 [Acetyl coenzyme A] + Glutamate + H+, proton + 17.3483 prot_Q9ZUR7 → N-Acetyl-L-glutamate + CoA in the chloroplast. acetyl-CoA:L-glutamate N-acetyltransferase (EC 2.3.1.1), encoded by At2g37500. Rhea 24292, 24293; KEGG R00259; MetaNetX MNXR190531.
- N-Acetyl-L-glutamate + CoA + 17.3483 prot_Q9ZUR7 → [FA0705] CoA 2:0 [Acetyl coenzyme A] + Glutamate + H+, proton in the chloroplast. acetyl-CoA:L-glutamate N-acetyltransferase (reversible) (EC 2.3.1.1), encoded by At2g37500. Rhea 24292, 24293; KEGG R00259; MetaNetX MNXR190531.
- [FA0705] CoA 2:0 [Acetyl coenzyme A] + Glutamate + H+, proton + 24.0011 prot_B5X4Z4 → N-Acetyl-L-glutamate + CoA in the chloroplast. acetyl-CoA:L-glutamate N-acetyltransferase (EC 2.3.1.1), encoded by At4g37670. Rhea 24292, 24293; KEGG R00259; MetaNetX MNXR190531.
- N-Acetyl-L-glutamate + CoA + 24.0011 prot_B5X4Z4 → [FA0705] CoA 2:0 [Acetyl coenzyme A] + Glutamate + H+, proton in the chloroplast. acetyl-CoA:L-glutamate N-acetyltransferase (reversible) (EC 2.3.1.1), encoded by At4g37670. Rhea 24292, 24293; KEGG R00259; MetaNetX MNXR190531.
- H2O, water + [FA0705] CoA 2:0 [Acetyl coenzyme A] + Oxaloacetate + 0.447799 prot_standard → H+, proton + Citrate + CoA in the chloroplast. acetyl-CoA:oxaloacetate C-acetyltransferase (thioester-hydrolysing) (EC 2.3.3.1, 2.3.3.3, 2.3.3.5, 2.3.3.16), no gene assigned. Rhea 16845, 16846; KEGG R00351; MetaNetX MNXR190844.
- NADH + 2 H+, proton + 2-Oxobutanoate + CO2, carbon dioxide + 1.34583 prot_Q9SA14 → D-erythro-3-Methylmalate + NAD+ in the chloroplast. (2R,3S)-3-methylmalate:NAD+ oxidoreductase (EC 1.1.1.85), encoded by At1g31180. Rhea 32715, 32716; KEGG R00994; MetaNetX MNXR106779.
- D-erythro-3-Methylmalate + NAD+ + 1.34583 prot_Q9SA14 → NADH + 2 H+, proton + 2-Oxobutanoate + CO2, carbon dioxide in the chloroplast. (2R,3S)-3-methylmalate:NAD+ oxidoreductase (reversible) (EC 1.1.1.85), encoded by At1g31180. Rhea 32715, 32716; KEGG R00994; MetaNetX MNXR106779.
- NADH + 2 H+, proton + 2-Oxobutanoate + CO2, carbon dioxide + 1.33122 prot_P93832 → D-erythro-3-Methylmalate + NAD+ in the chloroplast. (2R,3S)-3-methylmalate:NAD+ oxidoreductase (EC 1.1.1.85), encoded by At1g80560. Rhea 32715, 32716; KEGG R00994; MetaNetX MNXR106779.
- D-erythro-3-Methylmalate + NAD+ + 1.33122 prot_P93832 → NADH + 2 H+, proton + 2-Oxobutanoate + CO2, carbon dioxide in the chloroplast. (2R,3S)-3-methylmalate:NAD+ oxidoreductase (reversible) (EC 1.1.1.85), encoded by At1g80560. Rhea 32715, 32716; KEGG R00994; MetaNetX MNXR106779.
- NADH + 2 H+, proton + 2-Oxobutanoate + CO2, carbon dioxide + 1.35549 prot_Q9FMT1 → D-erythro-3-Methylmalate + NAD+ in the chloroplast. (2R,3S)-3-methylmalate:NAD+ oxidoreductase (EC 1.1.1.85), encoded by At5g14200. Rhea 32715, 32716; KEGG R00994; MetaNetX MNXR106779.
- D-erythro-3-Methylmalate + NAD+ + 1.35549 prot_Q9FMT1 → NADH + 2 H+, proton + 2-Oxobutanoate + CO2, carbon dioxide in the chloroplast. (2R,3S)-3-methylmalate:NAD+ oxidoreductase (reversible) (EC 1.1.1.85), encoded by At5g14200. Rhea 32715, 32716; KEGG R00994; MetaNetX MNXR106779.
- alpha-Ketoglutarate, 2-Oxoglutarate + H+, proton + L-Isoleucine + 0.0598643 prot_G00863 → Glutamate + (S)-3-Methyl-2-oxopentanoic acid in the chloroplast. L-Isoleucine:2-oxoglutarate aminotransferase (EC 2.6.1.42), encoded by ATTsu_0_3G45470. Rhea 24801, 24802; KEGG R02199; MetaNetX MNXR198610.
- Glutamate + Oxaloacetate + 0.0205236 prot_G00598 → alpha-Ketoglutarate, 2-Oxoglutarate + Aspartate in the chloroplast. L-Aspartate:2-oxoglutarate aminotransferase (reversible) (EC 2.6.1.1), encoded by ATTsu_0_2G22060. Rhea 21824, 21825; KEGG R00355; MetaNetX MNXR192556.
- NADPH + alpha-Ketoglutarate, 2-Oxoglutarate + CO2, carbon dioxide + 0.447799 prot_standard → NADP+ + Isocitrate in the chloroplast. Isocitrate:NADP+ oxidoreductase (decarboxylating) (reversible) (EC 1.1.1.42), no gene assigned. KEGG R00267; MetaNetX MNXR191121.
- NADP+ + Isocitrate + 0.447799 prot_standard → NADPH + alpha-Ketoglutarate, 2-Oxoglutarate + CO2, carbon dioxide in the chloroplast. Isocitrate:NADP+ oxidoreductase (decarboxylating) (EC 1.1.1.42), no gene assigned. KEGG R00267; MetaNetX MNXR191121.
- alpha-Ketoglutarate, 2-Oxoglutarate + Aspartate + 0.0205236 prot_G00598 → Glutamate + Oxaloacetate in the chloroplast. L-Aspartate:2-oxoglutarate aminotransferase (EC 2.6.1.1), encoded by ATTsu_0_2G22060. Rhea 21824, 21825; KEGG R00355; MetaNetX MNXR192556.
- Glutamate + Oxaloacetate + 0.0206335 prot_G01001 → alpha-Ketoglutarate, 2-Oxoglutarate + Aspartate in the chloroplast. L-Aspartate:2-oxoglutarate aminotransferase (reversible) (EC 2.6.1.1), encoded by ATTsu_0_4G39200. Rhea 21824, 21825; KEGG R00355; MetaNetX MNXR192556.
- alpha-Ketoglutarate, 2-Oxoglutarate + Aspartate + 0.0206335 prot_G01001 → Glutamate + Oxaloacetate in the chloroplast. L-Aspartate:2-oxoglutarate aminotransferase (EC 2.6.1.1), encoded by ATTsu_0_4G39200. Rhea 21824, 21825; KEGG R00355; MetaNetX MNXR192556.
- Glutamate + Phenylpyruvate + 0.0205236 prot_G00598 → alpha-Ketoglutarate, 2-Oxoglutarate + Phenylalanine in the chloroplast. L-Phenylalanine:2-oxoglutarate aminotransferase (reversible) (EC 2.6.1.1, 2.6.1.9), encoded by ATTsu_0_2G22060. Rhea 25152, 25153; KEGG R00694; MetaNetX MNXR126234.
- alpha-Ketoglutarate, 2-Oxoglutarate + Phenylalanine + 0.0205236 prot_G00598 → Glutamate + Phenylpyruvate in the chloroplast. L-Phenylalanine:2-oxoglutarate aminotransferase (EC 2.6.1.1, 2.6.1.9), encoded by ATTsu_0_2G22060. Rhea 25152, 25153; KEGG R00694; MetaNetX MNXR126234.
- Glutamate + Phenylpyruvate + 0.0206335 prot_G01001 → alpha-Ketoglutarate, 2-Oxoglutarate + Phenylalanine in the chloroplast. L-Phenylalanine:2-oxoglutarate aminotransferase (reversible) (EC 2.6.1.1, 2.6.1.9), encoded by ATTsu_0_4G39200. Rhea 25152, 25153; KEGG R00694; MetaNetX MNXR126234.
- alpha-Ketoglutarate, 2-Oxoglutarate + Phenylalanine + 0.0206335 prot_G01001 → Glutamate + Phenylpyruvate in the chloroplast. L-Phenylalanine:2-oxoglutarate aminotransferase (EC 2.6.1.1, 2.6.1.9), encoded by ATTsu_0_4G39200. Rhea 25152, 25153; KEGG R00694; MetaNetX MNXR126234.
- Glutamate + 4-Methyl-2-oxopentanoate + 0.148806 prot_G00863 → alpha-Ketoglutarate, 2-Oxoglutarate + L-Leucine in the chloroplast. L-Leucine:2-oxoglutarate aminotransferase (reversible) (EC 2.6.1.42), encoded by ATTsu_0_3G45470. Rhea 18321, 18322; KEGG R01090; MetaNetX MNXR192685.
- alpha-Ketoglutarate, 2-Oxoglutarate + L-Leucine + 0.0860859 prot_G00863 → Glutamate + 4-Methyl-2-oxopentanoate in the chloroplast. L-Leucine:2-oxoglutarate aminotransferase (EC 2.6.1.42), encoded by ATTsu_0_3G45470. Rhea 18321, 18322; KEGG R01090; MetaNetX MNXR192685.
- Glutamate + 3-Methyl-2-oxobutanoate + 0.0598643 prot_G00863 → alpha-Ketoglutarate, 2-Oxoglutarate + L-Valine in the chloroplast. L-Valine:2-oxoglutarate aminotransferase (reversible) (EC 2.6.1.42), encoded by ATTsu_0_3G45470. Rhea 24813, 24814; KEGG R01214; MetaNetX MNXR96230.
- alpha-Ketoglutarate, 2-Oxoglutarate + L-Valine + 0.0846861 prot_G00863 → Glutamate + 3-Methyl-2-oxobutanoate in the chloroplast. L-Valine:2-oxoglutarate aminotransferase (EC 2.6.1.42), encoded by ATTsu_0_3G45470. Rhea 24813, 24814; KEGG R01214; MetaNetX MNXR96230.
- Glutamate + (S)-3-Methyl-2-oxopentanoic acid + 0.0598643 prot_G00863 → alpha-Ketoglutarate, 2-Oxoglutarate + H+, proton + L-Isoleucine in the chloroplast. L-Isoleucine:2-oxoglutarate aminotransferase (reversible) (EC 2.6.1.42), encoded by ATTsu_0_3G45470. Rhea 24801, 24802; KEGG R02199; MetaNetX MNXR198610.
- alpha-Ketoglutarate, 2-Oxoglutarate + H+, proton + N-Acetylornithine + 7.2672 prot_G00309 → Glutamate + N-Acetyl-L-glutamate 5-semialdehyde in the chloroplast. N2-Acetyl-L-ornithine:2-oxoglutarate aminotransferase (EC 2.6.1.11), encoded by ATTsu_0_1G72750. Rhea 18049, 18050; KEGG R02283; MetaNetX MNXR95388.
- Glutamate + H+, proton + N-Acetylornithine + 0.225797 prot_G00481 → L-Ornithine + N-Acetyl-L-glutamate in the chloroplast. N2-Acetyl-L-ornithine:L-glutamate N-acetyltransferase (EC 2.3.1.35), encoded by ATTsu_0_2G36580. Rhea 15349, 15350; KEGG R02282; MetaNetX MNXR102221.
- Adenosine 5-triphosphate + H+, proton + N-Acetyl-L-glutamate + 0.04492 prot_G00732 → Adenosine 5-diphosphate + N-Acetyl-L-glutamate 5-phosphate in the chloroplast. ATP:N-acetyl-L-glutamate 5-phosphotransferase (EC 2.7.2.8), encoded by ATTsu_0_3G53020. Rhea 14629, 14630; KEGG R02649; MetaNetX MNXR95256.
- Adenosine 5-diphosphate + N-Acetyl-L-glutamate 5-phosphate + 0.04492 prot_G00732 → Adenosine 5-triphosphate + H+, proton + N-Acetyl-L-glutamate in the chloroplast. ATP:N-acetyl-L-glutamate 5-phosphotransferase (reversible) (EC 2.7.2.8), encoded by ATTsu_0_3G53020. Rhea 14629, 14630; KEGG R02649; MetaNetX MNXR95256.
- Adenosine 5-triphosphate + Aspartate + 42.631 prot_G00850 → Adenosine 5-diphosphate + Aspartyl-4-phosphate in the chloroplast. ATP:L-aspartate 4-phosphotransferase (EC 2.7.2.4), encoded by ATTsu_0_3G11090. Rhea 23776, 23777; KEGG R00480; MetaNetX MNXR96085.
- NADPH + H+, proton + Aspartyl-4-phosphate + 0.447799 prot_standard → NADP+ + Orthophosphate + Aspartate 4-semialdehyde in the chloroplast. L-Aspartate-4-semialdehyde:NADP+ oxidoreductase (phosphorylating) (reversible) (EC 1.2.1.11), no gene assigned. Rhea 24284, 24285; KEGG R02291; MetaNetX MNXR96039.
- NADP+ + Orthophosphate + Aspartate 4-semialdehyde + 0.447799 prot_standard → NADPH + H+, proton + Aspartyl-4-phosphate in the chloroplast. L-Aspartate-4-semialdehyde:NADP+ oxidoreductase (phosphorylating) (EC 1.2.1.11), no gene assigned. Rhea 24284, 24285; KEGG R02291; MetaNetX MNXR96039.
- NADP+ + Orthophosphate + H+, proton + N-Acetyl-L-glutamate 5-semialdehyde + 6.94412 prot_G00526 → NADPH + N-Acetyl-L-glutamate 5-phosphate in the chloroplast. N-acetyl-L-glutamate-5-semialdehyde:NADP+ 5-oxidoreductase (phosphrylating) (EC 1.2.1.38), encoded by ATTsu_0_2G19800. Rhea 21588, 21589; KEGG R03443; MetaNetX MNXR95530.
- NADPH + N-Acetyl-L-glutamate 5-phosphate + 6.94412 prot_G00526 → NADP+ + Orthophosphate + H+, proton + N-Acetyl-L-glutamate 5-semialdehyde in the chloroplast. N-acetyl-L-glutamate-5-semialdehyde:NADP+ 5-oxidoreductase (phosphrylating) (reversible) (EC 1.2.1.38), encoded by ATTsu_0_2G19800. Rhea 21588, 21589; KEGG R03443; MetaNetX MNXR95530.
- 2 H+, proton + alpha-Isopropylmalate + 7.76034e-05 prot_G00541 + 0.000159793 prot_G01202 → H2O, water + 2-Isopropylmaleate in the chloroplast. 2-Isopropylmalate hydro-lyase (EC 4.2.1.33), encoded by ATTsu_0_2G42260 and ATTsu_0_4G20580. Rhea 16293, 16294; KEGG R03968; MetaNetX MNXR195472.
- H2O, water + N-Acetylornithine + 0.447799 prot_standard → Acetate + L-Ornithine + H+, proton in the chloroplast. N2-acetyl-L-ornithine amidohydrolase (EC 3.5.1.14, 3.5.1.16), no gene assigned. Rhea 15941, 15942; KEGG R00669; MetaNetX MNXR95377. Evidence and GPR from Uniprot or BRENDA
- 2 H+, proton + (2R,3S)-3-Isopropylmalate + 7.76034e-05 prot_G00541 + 0.000159793 prot_G01202 → H2O, water + 2-Isopropylmaleate in the chloroplast. 3-Isopropylmalate hydro-lyase (EC 4.2.1.33), encoded by ATTsu_0_2G42260 and ATTsu_0_4G20580. Rhea 10676, 10677; KEGG R04001; MetaNetX MNXR195474.
- H2O, water + [FA0705] CoA 2:0 [Acetyl coenzyme A] + 3-Methyl-2-oxobutanoate + 0.0353488 prot_G00113 → H+, proton + alpha-Isopropylmalate + CoA in the chloroplast. acetyl-CoA:3-methyl-2-oxobutanoate C-acetyltransferase (thioester-hydrolysing, carboxymethyl-forming); (EC 2.3.3.13), encoded by ATTsu_0_1G27120. Rhea 21524, 21525; KEGG R01213; MetaNetX MNXR188277.
- H+, proton + (2R,3S)-3-Isopropylmalate + NAD+ + 1.10641 prot_G00215 → NADH + (2S)-2-Isopropyl-3-oxosuccinate in the chloroplast. (2R,3S)-3-isopropylmalate:NAD+ oxidoreductase (EC 1.1.1.85), encoded by ATTsu_0_1G72710. Rhea 10892, 10893; KEGG R04426; MetaNetX MNXR100878.
- (2S)-2-Isopropyl-3-oxosuccinate + 1.10641 prot_G00215 → H+, proton + 4-Methyl-2-oxopentanoate + CO2, carbon dioxide in the chloroplast. 2-Oxo-4-methyl-3-carboxypentanoate decarboxylation (EC 1.1.1.85), encoded by ATTsu_0_1G72710. Rhea 25078, 25079; KEGG R01652; MetaNetX MNXR102180.
- NADPH + H+, proton + 3-Hydroxy-3-methyl-2-oxobutanoic acid + 3.27932 prot_G00941 → NADP+ + (R)-2,3-dihydroxy-3-methylbutanoate in the chloroplast. (R)-2,3-Dihydroxy-3-methylbutanoate:NADP+ oxidoreductase (isomerizing) (reversible) (EC 1.1.1.86), encoded by ATTsu_0_3G53980. Rhea 31139, 31140; KEGG R04440; MetaNetX MNXR100904.
- NADP+ + (R)-2,3-dihydroxy-3-methylbutanoate + 3.27932 prot_G00941 → NADPH + H+, proton + 3-Hydroxy-3-methyl-2-oxobutanoic acid in the chloroplast. (R)-2,3-Dihydroxy-3-methylbutanoate:NADP+ oxidoreductase (isomerizing) (EC 1.1.1.86), encoded by ATTsu_0_3G53980. Rhea 31139, 31140; KEGG R04440; MetaNetX MNXR100904.
- NADPH + H+, proton + (R)-3-Hydroxy-3-methyl-2-oxopentanoate + 3.27932 prot_G00941 → NADP+ + (R)-2,3-Dihydroxy-3-methylpentanoate in the chloroplast. (R)-2,3-Dihydroxy-3-methylpentanoate:NADP+ oxidoreductase (isomerizing) (reversible) (EC 1.1.1.86), encoded by ATTsu_0_3G53980. KEGG R05068; MetaNetX MNXR188296.
- NADP+ + (R)-2,3-Dihydroxy-3-methylpentanoate + 3.27932 prot_G00941 → NADPH + H+, proton + (R)-3-Hydroxy-3-methyl-2-oxopentanoate in the chloroplast. (R)-2,3-Dihydroxy-3-methylpentanoate:NADP+ oxidoreductase (isomerizing) (EC 1.1.1.86), encoded by ATTsu_0_3G53980. KEGG R05068; MetaNetX MNXR188296.
- H2O, water + Pyruvate + [FA0705] CoA 2:0 [Acetyl coenzyme A] + H+, proton + 0.447799 prot_standard → (R)-2-Methylmalate + CoA in the chloroplast. rxn05109 (EC 2.3.3.21), no gene assigned. Rhea 19045, 19046; KEGG R07399; MetaNetX MNXR149906. Evidence and GPR from Uniprot or BRENDA
- (R)-2-Methylmalate + 0.447799 prot_standard → H2O, water + 2-Methylmaleate in the chloroplast. (R)-2-methylmalate hydro-lyase (2-methylmaleate-forming) (EC 4.2.1.35), no gene assigned. Rhea 22332, 22333; KEGG R03896; MetaNetX MNXR148444. Evidence and GPR from Uniprot or BRENDA
- H2O, water + [FA0705] CoA 2:0 [Acetyl coenzyme A] + 3-Methyl-2-oxobutanoate + 0.034979 prot_G00241 → H+, proton + alpha-Isopropylmalate + CoA in the chloroplast. acetyl-CoA:3-methyl-2-oxobutanoate C-acetyltransferase (thioester-hydrolysing, carboxymethyl-forming); (EC 2.3.3.13), encoded by ATTsu_0_1G66520. Rhea 21524, 21525; KEGG R01213; MetaNetX MNXR188277.
- Pyruvate + 2 H+, proton + 2-Oxobutanoate + 1.04258 prot_G00942 → (S)-2-Aceto-2-hydroxybutanoate + CO2, carbon dioxide in the chloroplast. pyruvate:2-oxobutanoate acetaldehydetransferase (decarboxylating) (EC 2.2.1.6), encoded by ATTsu_0_3G44400. Rhea 27654, 27655; KEGG R08648; MetaNetX MNXR151587.
- (S)-2-Aceto-2-hydroxybutanoate + 3.27932 prot_G00941 → (R)-3-Hydroxy-3-methyl-2-oxopentanoate in the chloroplast. (S)-2-Aceto-2-hydroxybutanoate:NADP+ oxidoreductase (isomerizing) (EC 1.1.1.86), encoded by ATTsu_0_3G53980. Rhea 25404, 25405; KEGG R05069; MetaNetX MNXR191966.
- (R)-3-Hydroxy-3-methyl-2-oxopentanoate + 3.27932 prot_G00941 → (S)-2-Aceto-2-hydroxybutanoate in the chloroplast. (S)-2-Aceto-2-hydroxybutanoate:NADP+ oxidoreductase (isomerizing) (reversible) (EC 1.1.1.86), encoded by ATTsu_0_3G53980. Rhea 25404, 25405; KEGG R05069; MetaNetX MNXR191966.
- alpha-Isopropylmalate + 7.76034e-05 prot_G00541 + 0.000159793 prot_G01202 → (2R,3S)-3-Isopropylmalate in the chloroplast. (2R,3S)-3-isopropylmalate hydro-lyase (2-isopropylmaleate-forming) (reversible) (EC 4.2.1.33), encoded by ATTsu_0_2G42260 and ATTsu_0_4G20580. Rhea 32287, 32288; KEGG R10170; MetaNetX MNXR113536.
- (2R,3S)-3-Isopropylmalate + NAD+ + 1.10641 prot_G00215 → NADH + 4-Methyl-2-oxopentanoate + CO2, carbon dioxide in the chloroplast. (2R,3S)-3-isopropylmalate:NAD+ oxidoreductase (EC 1.1.1.85), encoded by ATTsu_0_1G72710. Rhea 32271, 32272; KEGG R10052; MetaNetX MNXR113436.
- (2R,3S)-3-Isopropylmalate + 7.76034e-05 prot_G00541 + 0.000159793 prot_G01202 → alpha-Isopropylmalate in the chloroplast. (2R,3S)-3-isopropylmalate hydro-lyase (2-isopropylmaleate-forming) (EC 4.2.1.33), encoded by ATTsu_0_2G42260 and ATTsu_0_4G20580. Rhea 32287, 32288; KEGG R10170; MetaNetX MNXR113536.
- H2O, water + [FA0705] CoA 2:0 [Acetyl coenzyme A] + 3-Methyl-2-oxobutanoate + 0.0284185 prot_G01567 → H+, proton + alpha-Isopropylmalate + CoA in the chloroplast. acetyl-CoA:3-methyl-2-oxobutanoate C-acetyltransferase (thioester-hydrolysing, carboxymethyl-forming); (EC 2.3.3.13), encoded by ATTsu_0_5G29860. Rhea 21524, 21525; KEGG R01213; MetaNetX MNXR188277.
- H2O, water + [FA0705] CoA 2:0 [Acetyl coenzyme A] + 3-Methyl-2-oxobutanoate + 0.0284228 prot_G01534 → H+, proton + alpha-Isopropylmalate + CoA in the chloroplast. acetyl-CoA:3-methyl-2-oxobutanoate C-acetyltransferase (thioester-hydrolysing, carboxymethyl-forming); (EC 2.3.3.13), encoded by ATTsu_0_5G29870. Rhea 21524, 21525; KEGG R01213; MetaNetX MNXR188277.
- H2O, water + cis-Aconitate + 4.82206 prot_G00582 → Citrate in the chloroplast. citrate hydro-lyase (cis-aconitate-forming) (reversible) (EC 4.2.1.3), encoded by ATTsu_0_2G13550. Rhea 10228, 10229; KEGG R01325; MetaNetX MNXR154367.
- Citrate + 4.73108 prot_G00582 → Isocitrate in the chloroplast. citrate hydroxymutase (EC 4.2.1.3), encoded by ATTsu_0_2G13550. KEGG R01324; MetaNetX MNXR191571.
- Isocitrate + 2.27952 prot_G00582 → Citrate in the chloroplast. citrate hydroxymutase (reversible) (EC 4.2.1.3), encoded by ATTsu_0_2G13550. KEGG R01324; MetaNetX MNXR191571.
- Citrate + 4.73108 prot_G00582 → H2O, water + cis-Aconitate in the chloroplast. citrate hydro-lyase (cis-aconitate-forming) (EC 4.2.1.3), encoded by ATTsu_0_2G13550. Rhea 10228, 10229; KEGG R01325; MetaNetX MNXR154367.
- H2O, water + cis-Aconitate + 4.82206 prot_G00582 → Isocitrate in the chloroplast. isocitrate hydro-lyase (cis-aconitate-forming) (reversible) (EC 4.2.1.3), encoded by ATTsu_0_2G13550. KEGG R01900; MetaNetX MNXR191427.
- Isocitrate + 22.7952 prot_G00582 → H2O, water + cis-Aconitate in the chloroplast. isocitrate hydro-lyase (cis-aconitate-forming) (EC 4.2.1.3), encoded by ATTsu_0_2G13550. KEGG R01900; MetaNetX MNXR191427.
- H2O, water + 2-Methylmaleate + 0.447799 prot_standard → D-erythro-3-Methylmalate in the chloroplast. 2-methylmaleate hydratase; (EC 4.2.1.35), no gene assigned. Rhea 42424, 42425; KEGG R03898; MetaNetX MNXR153206. Evidence and GPR from Uniprot or BRENDA
- H2O, water + 2-Isopropylmaleate + 7.76034e-05 prot_G00541 + 0.000159793 prot_G01202 → 2 H+, proton + alpha-Isopropylmalate in the chloroplast. 2-Isopropylmalate hydro-lyase (reversible) (EC 4.2.1.33), encoded by ATTsu_0_2G42260 and ATTsu_0_4G20580. Rhea 16293, 16294; KEGG R03968; MetaNetX MNXR195472.
- H2O, water + 2-Isopropylmaleate + 7.76034e-05 prot_G00541 + 0.000159793 prot_G01202 → 2 H+, proton + (2R,3S)-3-Isopropylmalate in the chloroplast. 3-Isopropylmalate hydro-lyase (reversible) (EC 4.2.1.33), encoded by ATTsu_0_2G42260 and ATTsu_0_4G20580. Rhea 10676, 10677; KEGG R04001; MetaNetX MNXR195474.
- H2O, water + 3-Methyl-2-oxobutanoate + 0.599089 prot_G00856 → (R)-2,3-dihydroxy-3-methylbutanoate in the chloroplast. (R)-2,3-Dihydroxy-3-methylbutanoate hydro-lyase (reversible) (EC 4.2.1.9), encoded by ATTsu_0_3G33170. Rhea 20936, 20937; KEGG R04441; MetaNetX MNXR97358.
- (R)-2,3-dihydroxy-3-methylbutanoate + 0.599089 prot_G00856 → H2O, water + 3-Methyl-2-oxobutanoate in the chloroplast. (R)-2,3-Dihydroxy-3-methylbutanoate hydro-lyase (EC 4.2.1.9), encoded by ATTsu_0_3G33170. Rhea 20936, 20937; KEGG R04441; MetaNetX MNXR97358.
- (R)-2,3-Dihydroxy-3-methylpentanoate + 0.599089 prot_G00856 → H2O, water + (S)-3-Methyl-2-oxopentanoic acid in the chloroplast. (R)-2,3-Dihydroxy-3-methylpentanoate hydro-lyase (EC 4.2.1.9), encoded by ATTsu_0_3G33170. Rhea 27694, 27695; KEGG R05070; MetaNetX MNXR198617.
- Glutamate + N-Acetyl-L-glutamate 5-semialdehyde + 7.2672 prot_G00309 → alpha-Ketoglutarate, 2-Oxoglutarate + H+, proton + N-Acetylornithine in the chloroplast. N2-Acetyl-L-ornithine:2-oxoglutarate aminotransferase (reversible) (EC 2.6.1.11), encoded by ATTsu_0_1G72750. Rhea 18049, 18050; KEGG R02283; MetaNetX MNXR95388.
- alpha-Ketoglutarate, 2-Oxoglutarate + CoA + NAD+ + 0.447799 prot_standard → NADH + Succinyl-CoA + CO2, carbon dioxide in the chloroplast. 2-oxoglutarate:NAD+ 2-oxidoreductase (CoA-succinylating); (EC 1.2.1.105), no gene assigned. Rhea 27786, 27787; KEGG R08549; MetaNetX MNXR190634. Evidence and GPR from Uniprot or BRENDA
- Adenosine 5-triphosphate + Aspartate + 69.8615 prot_G00966 → Adenosine 5-diphosphate + Aspartyl-4-phosphate in the chloroplast. ATP:L-aspartate 4-phosphotransferase (EC 2.7.2.4), encoded by ATTsu_0_4G27140. Rhea 23776, 23777; KEGG R00480; MetaNetX MNXR96085.
- Adenosine 5-triphosphate + Aspartate + 43.3834 prot_G01564 → Adenosine 5-diphosphate + Aspartyl-4-phosphate in the chloroplast. ATP:L-aspartate 4-phosphotransferase (EC 2.7.2.4), encoded by ATTsu_0_5G21140. Rhea 23776, 23777; KEGG R00480; MetaNetX MNXR96085.

Genes: At2g22910, At2g37500, At4g37670, ATTsu_0_2G22060, ATTsu_0_4G39200, ATTsu_0_3G11090, ATTsu_0_4G27140, ATTsu_0_5G21140, At1g31180, At1g80560, At5g14200, ATTsu_0_3G45470, ATTsu_0_1G27120, ATTsu_0_1G66520, ATTsu_0_5G29860, ATTsu_0_5G29870, ATTsu_0_2G13550, ATTsu_0_1G72710, ATTsu_0_2G36580, ATTsu_0_1G72750, ATTsu_0_3G53020, ATTsu_0_2G19800, ATTsu_0_2G42260, ATTsu_0_4G20580, ATTsu_0_3G53980, ATTsu_0_3G33170, ATTsu_0_3G44400